Valine, leucine and isoleucine biosynthesis in Chlamydia trachomatis serovar B (strain TZ1A828/OT)
Subsystem of Path2Models BMID000000140368, a genome-scale metabolic model of Chlamydia trachomatis serovar B (strain TZ1A828/OT). It holds 7 reactions and 2 genes.
The model assigns no subsystems; reactions are grouped by the KEGG pathway of their KEGG reaction, so a group may be only a fragment of its pathway. Arrows are two-way because the pipeline did not curate directions.

reaction | equation | compartment | EC | gene rule | PMID
MNXR5342_i: L-Valine:pyruvate aminotransferase | 3-methyl-2-oxobutanoate + L-alanine zwitterion <=> L-valine zwitterion + pyruvate | intracellular | 2.6.1.66 | CTB_7781 | -
MNXR14818_i: L-Valine:NAD+ oxidoreductase(deaminating) | H(+) + NADH(2-) + NH4(+) + 3-methyl-2-oxobutanoate <=> L-valine zwitterion + H2O + NAD(+) | intracellular | 1.4.1.23, 1.4.1.9 | CTB_7781 | -
MNXR5732_i: L-leucine:NAD+ oxidoreductase (deaminating) | H(+) + NADH(2-) + NH4(+) + 4-methyl-2-oxopentanoate <=> L-leucine zwitterion + H2O + NAD(+) | intracellular | 1.4.1.9 | CTB_7781 or MetaCyc_GJU4_822_MONOMER | -
MNXR31792_i: L-Leucine:2-oxoglutarate aminotransferase | 4-methyl-2-oxopentanoate + L-glutamate <=> L-leucine zwitterion + 2-oxoglutarate | intracellular | 2.6.1.42, 2.6.1.6, 2.6.1.67 | CTB_7781 | -
MNXR32586_i: L-Valine:2-oxoglutarate aminotransferase | 3-methyl-2-oxobutanoate + L-glutamate <=> L-valine zwitterion + 2-oxoglutarate | intracellular | 2.6.1.42, 2.6.1.6 | CTB_7781 | -
MNXR31743_i: L-Isoleucine:2-oxoglutarate aminotransferase | 2-oxoglutarate + L-isoleucine zwitterion <=> (S)-3-methyl-2-oxovalerate + L-glutamate | intracellular | 2.6.1.42, 2.6.1.67 | CTB_7781 | -
MNXR14982_i: L-Isoleucine:NAD+ oxidoreductase(deaminating) | H2O + L-isoleucine zwitterion + NAD(+) <=> H(+) + NADH(2-) + NH4(+) + (S)-3-methyl-2-oxovalerate | intracellular | 1.4.1.9 | CTB_7781 | -

Genes: CTB_7781, MetaCyc_GJU4_822_MONOMER